Glycolysis / Gluconeogenesis in Homo sapiens
Subsystem of blankName (saracardoso/Metabolic_Models), a genome-scale metabolic model of Homo sapiens. It holds 40 reactions and 81 genes.

1. MAR03905, EC 1.1.1.1, 1.1.1.71
   ethanol + NAD+ -> acetaldehyde + H+ + NADH  (cytosol)
   Genes: ADHFE1 or ADH6 or PTGR3 or ADH1A or ADH7 or ADH1B or ADH5 or ADH4 or ADH1C
   Evidence: PMID 10868354, 12491384, 12818203, 14674758, 15289102, 15299346, 15327949, 15682493, 15713978
   Rhea 25291, 25290; KEGG R00754; MetaNetX MNXR95725 Closed in the default model.

2. MAR04283, EC 1.2.1.5
   acetaldehyde + H2O + NADP+ -> acetate + 2 H+ + NADPH  (cytosol)
   Genes: ALDH3B1 or ALDH3A1 or ALDH3B2 or ALDH1A3
   Evidence: PMID 16411662, 2060039, 7779080, 8155713, 8605195, 9228057
   Rhea 25299, 25298; KEGG R00711; MetaNetX MNXR95750 Closed in the default model.

3. MAR04097, EC 6.2.1.1
   acetate + ATP + CoA -> acetyl-CoA + AMP + PPi  (cytosol)
   Genes: ACSS2
   Evidence: PMID 10843999, 11150295, 2884217, 4737256, 5995
   Rhea 23177, 23176; KEGG R00235; MetaNetX MNXR95413

4. MAR04133, EC 6.2.1.1
   acetate + ATP + H+ -> acetyl adenylate + PPi  (cytosol)
   Genes: ACSS2
   Evidence: PMID 10843999, 14086739, 238571, 2901103
   KEGG R00316; MetaNetX MNXR105307

5. MAR04108, EC 6.2.1.1
   acetyl adenylate + CoA -> acetyl-CoA + AMP + H+  (cytosol)
   Genes: ACSS2
   Evidence: PMID 10843999, 14086739, 238571, 2901103
   KEGG R00236; MetaNetX MNXR105304

6. MAR03907, EC 1.1.1.2
   ethanol + NADP+ -> acetaldehyde + H+ + NADPH  (cytosol)
   Genes: AKR1A1
   KEGG R00746; MetaNetX MNXR95726

7. MAR04137, EC 1.2.4.1, 2.3.1.12, 1.8.1.4, 1.2.1.51
   CoA + NAD+ + pyruvate -> acetyl-CoA + CO2 + NADH  (mitochondria)
   Genes: DLD and PDHX and (PDHA1 or PDHA2) and DLAT and PDHB
   Evidence: PMID 11079566, 2643922, 8548923, 2249846
   Rhea 28043, 28042; KEGG R00209; MetaNetX MNXR102425 Closed in the default model.

8. MAR04281, EC 1.1.1.27
   H+ + NADH + pyruvate <-> L-lactate + NAD+  (peroxisome)
   Genes: LDHB or LDHA or UEVLD or LDHC or LDHAL6A or LDHAL6B
   Evidence: PMID 12042361, 17045662, 7449128, 9927705
   KEGG R00703; MetaNetX MNXR101040

9. MAR08357, EC 1.2.1.3
   acetaldehyde + H2O + NAD+ -> acetate + 2 H+ + NADH  (mitochondria)
   Genes: ALDH3A2 or ALDH2 or ALDH1B1 or ALDH9A1 or ALDH7A1
   Rhea 25295, 25294; KEGG R00710; MetaNetX MNXR106570, MNXR95749 Closed in the default model.

10. MAR04099, EC 6.2.1.1
   acetate + ATP + CoA -> acetyl-CoA + AMP + PPi  (mitochondria)
   Genes: ACSS3 or ACSS1
   Evidence: PMID 10843999, 11150295, 2884217, 4737256, 5995
   Rhea 23177, 23176; KEGG R00235; MetaNetX MNXR95413 Closed in the default model.

11. MAR04360, EC 1.2.1.49
   H2O + methylglyoxal + NADP+ -> 2 H+ + NADPH + pyruvate  (cytosol)
   Genes: PTGR3
   Evidence: PMID 20958, 4383524, 4391087, 6014, 7107625, 7107626, 7144586, 7763257, 7993370
   KEGG R00205; MetaNetX MNXR95787

12. MAR04388, EC 1.1.1.27
   H+ + NADH + pyruvate <-> L-lactate + NAD+  (cytosol)
   Genes: LDHB or LDHA or UEVLD or LDHC or LDHAL6A or LDHAL6B
   Evidence: PMID 12042361, 17045662, 7449128, 9927705
   KEGG R00703; MetaNetX MNXR101040

13. MAR04363, EC 4.2.1.11
   2-phospho-D-glycerate <-> H2O + PEP  (cytosol)
   Genes: ENO1 or ENO3 or ENO2
   Evidence: PMID 3536714, 7357031
   KEGG R00658; MetaNetX MNXR97932

14. MAR04358, EC 2.7.1.40
   ADP + H+ + PEP -> ATP + pyruvate  (cytosol)
   Genes: PKM or TMEM54 or PKLR or HCN3
   Evidence: PMID 1009117, 7154942
   Rhea 18159, 18157; KEGG R00200; MetaNetX MNXR103371 Closed in the default model.

15. MAR04365, EC 5.4.2.11
   2-phospho-D-glycerate -> 3-phospho-D-glycerate  (cytosol)
   Genes: PGAM2 or PGAM1 or BPGM or PGAM4
   Evidence: PMID 2840859, 6322090, 9688259
   KEGG R01518; MetaNetX MNXR102547 Closed in the default model.

16. MAR04368, EC 2.7.2.3
   1,3-bisphospho-D-glycerate + ADP <-> 3-phospho-D-glycerate + ATP  (cytosol)
   Genes: CRISP3 or PGK1 or MIA3 or PGK2
   Evidence: PMID 367367, 4203909
   KEGG R01512; MetaNetX MNXR102538

17. MAR04370, EC 3.6.1.7
   1,3-bisphospho-D-glycerate + H2O -> 3-phospho-D-glycerate + H+ + Pi  (cytosol)
   Genes: ACYP1 or ACYP2
   KEGG R01515; MetaNetX MNXR95410

18. MAR04371, EC 5.4.2.1, 5.4.2.4
   1,3-bisphospho-D-glycerate -> 2,3-bisphospho-D-glycerate + H+  (cytosol)
   Genes: PGAM2 or PGAM1 or BPGM or PGAM4
   KEGG R01662; MetaNetX MNXR107112

19. MAR04372, EC 3.1.3.13
   2,3-bisphospho-D-glycerate + H2O -> 3-phospho-D-glycerate + Pi  (cytosol)
   Genes: BPGM
   KEGG R01516; MetaNetX MNXR107035 Closed in the default model.

20. MAR04373, EC 1.2.1.12
   1,3-bisphospho-D-glycerate + H+ + NADH -> GAP + NAD+ + Pi  (cytosol)
   Genes: GAPDHS or GAPDH
   Evidence: PMID 12027953, 14993695, 3370218, 7144574
   KEGG R01061; MetaNetX MNXR100040 Closed in the default model.

21. MAR04375, EC 4.1.2.13
   DHAP + GAP <-> fructose-1,6-bisphosphate  (cytosol)
   Genes: ALDOC or ALDOB or ALDOA or LOC112694756
   Evidence: PMID 10641038, 10797566, 12417303, 12676688, 1392515, 2752067
   KEGG R01068; MetaNetX MNXR99459

22. MAR04377, EC 3.1.3.11
   fructose-1,6-bisphosphate + H2O -> fructose-6-phosphate + Pi  (cytosol)
   Genes: FBP2 or FBP1
   Evidence: PMID 15295071, 214743, 3032541
   KEGG R00762; MetaNetX MNXR106670, MNXR99465 Closed in the default model.

23. MAR04379, EC 2.7.1.11
   ATP + fructose-6-phosphate -> ADP + fructose-1,6-bisphosphate + H+  (cytosol)
   Genes: PFKP or PFKL or PFKM
   Evidence: PMID 12049998, 5667967
   KEGG R00756; MetaNetX MNXR102507, MNXR106666

24. MAR04301, EC 2.7.1.11
   fructose-6-phosphate + UTP -> fructose-1,6-bisphosphate + H+ + UDP  (cytosol)
   Genes: PFKP or PFKL or PFKM or CFAP410
   Evidence: PMID 11945275, 4276999
   KEGG R00769; MetaNetX MNXR105312, MNXR106676

25. MAR04381, EC 5.3.1.9
   fructose-6-phosphate <-> glucose-6-phosphate  (cytosol)
   Genes: GPI
   Evidence: PMID 2272676, 2843500
   KEGG R00771; MetaNetX MNXR102535, MNXR106678

26. MAR04396, EC 5.4.2.2, 5.4.2.5, 5.4.2.6, 5.2.2.2
   glucose-1-phosphate <-> glucose-6-phosphate  (cytosol)
   Genes: PGM1 or PGM5 or PGM2
   Evidence: PMID 600270
   KEGG R08639; MetaNetX MNXR102528, MNXR102548

27. MAR07748, EC 5.3.1.9
   beta-D-glucose-6-phosphate <-> glucose-6-phosphate  (cytosol)
   Genes: GPI
   KEGG R02739; MetaNetX MNXR99911

28. MAR07749, EC 5.3.1.9
   beta-D-glucose-6-phosphate <-> fructose-6-phosphate  (cytosol)
   Genes: GPI
   KEGG R03321; MetaNetX MNXR99910

29. MAR04391, EC 5.3.1.1
   DHAP <-> GAP  (cytosol)
   Genes: TPI1
   Evidence: PMID 1168838, 15262334, 15522269, 1959537, 2339591
   KEGG R01015; MetaNetX MNXR104918

30. MAR04521, EC 3.1.3.9
   glucose-6-phosphate + H2O -> glucose + Pi  (endoplasmic reticulum)
   Genes: G6PC1 or G6PC3 or G6PC2
   Evidence: PMID 12101013, 12485600, 1662952, 6291517, 6321405, 6935637
   KEGG R00303; MetaNetX MNXR99912

31. MAR06410, EC 1.2.4.1
   H+ + lipoamide + pyruvate -> CO2 + S-acetyldihydrolipoamide  (mitochondria)
   Genes: (PDHA1 and PDHB) or (PDHA2 and PDHB)
   Evidence: PMID 18032470, 2323578, 2748588
   KEGG R01699; MetaNetX MNXR102427, MNXR107129

32. MAR06412, EC 2.3.1.12
   CoA + S-acetyldihydrolipoamide -> acetyl-CoA + dihydrolipoamide  (mitochondria)
   Genes: (DLD and PDHA1 and DLAT and PDHB) or (DLD and DLAT and PDHA2 and PDHB)
   Evidence: PMID 12108679, 14741190
   KEGG R02569; MetaNetX MNXR102430, MNXR107584

33. MAR07745, EC 5.1.3.3
   beta-D-glucose <-> glucose  (cytosol)
   Genes: GALM
   KEGG R01602; MetaNetX MNXR107082

34. MAR04394, EC 2.7.1.1, 2.7.1.2, 2.7.1.147
   ATP + glucose -> ADP + glucose-6-phosphate + H+  (cytosol)
   Genes: GCK or HKDC1 or HK1 or ADPGK or HK2 or HK3
   Evidence: PMID 16906315, 7061426, 7150652, 8717435
   KEGG R00299; MetaNetX MNXR100612 Closed in the default model.

35. MAR07746, EC 2.7.1.1, 2.7.1.2
   ATP + beta-D-glucose -> ADP + beta-D-glucose-6-phosphate + H+  (cytosol)
   Genes: GCK or HKDC1 or HK1 or HK2 or HK3
   KEGG R01600; MetaNetX MNXR107081 Closed in the default model.

36. MAR07747, EC 2.7.1.147
   ADP + beta-D-glucose -> AMP + beta-D-glucose-6-phosphate + H+  (cytosol)
   Genes: ADPGK
   KEGG R09086; MetaNetX MNXR112530

37. MAR08360, EC 1.11.1.6
   ethanol + H2O2 -> acetaldehyde + 2 H2O  (peroxisome)
   Genes: CAT
   MetaNetX MNXR96461

38. MAR08757
   ethanol + H+ + NADPH + O2 -> acetaldehyde + 2 H2O + NADP+  (cytosol)
   Genes: CYP2E1
   MetaNetX MNXR97980 Closed in the default model.

39. Glycerol-3-Phosphate Dehydrogenase (FAD), Mitochondrial, EC 1.1.99.5
   FAD [mitochondria] + sn-glycerol-3-phosphate [cytosol] -> DHAP [cytosol] + FADH2 [mitochondria]
   Genes: GPD2
   Evidence: PMID 11385633, 8549872
   MetaNetX MNXR99878

40. MAR04355, EC 4.1.2.13
   DHAP + erythrose-4-phosphate -> sedoheptulose-1,7-bisphosphate  (cytosol)
   Genes: ALDOC or ALDOB or ALDOA or LOC112694756
   Evidence: PMID 10214945, 2198022, 4052378, 4084320, 6952783
   KEGG R01829; MetaNetX MNXR105337, MNXR99461 Closed in the default model.